palmitate biosynthesis I (type I fatty acid synthase) in an organism or community that the file does not name
Subsystem of Ectocarpus_Saccharina_orthofinder (natJimenez/eukaryo_methods), a genome-scale metabolic model of an organism or community that the file does not name. It holds 29 reactions and 25 genes.

- palmitoyl-CoA + H2O -> H+ + palmitate + CoA in the cytosol. palmitoyl-CoA hydrolase, encoded by (CBJ27056.1) or (CBN74729.1).
- an acetoacetyl-[acp] + NADPH + H+ -> a (3R)-3-hydroxybutanoyl-[acp] + NADP+ in the cytosol. acetoacetyl-[acyl-carrier protein] reductase, encoded by (CBJ32396.1) or (CBN77155.1) or (CBJ26764.1) or (CBJ30679.1) or (CBN78054.1) or (CBJ30182.1) or (CBJ26568.1) or (CBN73964.1) or (CBN77121.1) or (CBN74809.1) or (CBJ48414.1) or (CBN74023.1) or (CBN78841.1) or (CBN76919.1) or (CBN77814.1).
- a (3R)-3-hydroxybutanoyl-[acp] -> a crotonyl-[acp] + H2O in the cytosol. (3R)-3-hydroxybutanoyl-[acyl-carrier-protein] hydratase, encoded by (CBJ32396.1) or (CBN77155.1) or (CBN76919.1) or (CBJ26764.1) or (CBJ30679.1) or (CBN78054.1) or (CBJ30182.1) or (CBN73964.1) or (CBJ26568.1) or (CBN77121.1) or (CBN74809.1) or (CBJ32128.1) or (CBN74023.1) or (CBN77814.1) or (CBJ48414.1).
- a crotonyl-[acp] + NADPH + H+ -> a butanoyl-[acp] + NADP+ in the cytosol. crotonyl-[acyl-carrier protein] reductase (NADP), encoded by (CBJ32396.1) or (CBN77155.1) or (CBN76919.1) or (CBJ26764.1) or (CBJ30679.1) or (CBN73964.1) or (CBJ30182.1) or (CBN74809.1) or (CBN77121.1) or (CBJ26568.1) or (CBJ48414.1) or (CBN74023.1) or (CBN77814.1) or (CBN78054.1).
- a butanoyl-[acp] + malonyl-CoA + H+ -> CoA + CO2 + a 3-oxo-hexanoyl-[acp] in the cytosol. fatty acid synthase, encoded by (CBN77814.1) or (CBN77121.1) or (CBN77813.1) or (CBN76727.1) or (CBJ32396.1) or (CBN77155.1) or (CBN76919.1) or (CBJ26764.1) or (CBJ30679.1) or (CBN78054.1) or (CBJ26568.1) or (CBJ30182.1) or (CBN73964.1) or (CBN74809.1) or (CBJ48414.1) or (CBN74023.1).
- NADPH + H+ + a 3-oxo-hexanoyl-[acp] -> a (3R)-3-hydroxyhexanoyl-[acp] + NADP+ in the cytosol. 3-hydroxyhexanoyl-[acyl-carrier protein] reductase, encoded by (CBJ32396.1) or (CBN77155.1) or (CBJ26764.1) or (CBJ30679.1) or (CBN78054.1) or (CBJ26568.1) or (CBN73964.1) or (CBN74809.1) or (CBN74023.1) or (CBN77121.1) or (CBJ48414.1) or (CBJ30182.1) or (CBN78841.1) or (CBN76919.1) or (CBN77814.1).
- a (3R)-3-hydroxyhexanoyl-[acp] -> a trans hex-2-enoyl-[acp] + H2O in the cytosol. fatty acid synthase, encoded by (CBJ32396.1) or (CBN77155.1) or (CBJ48414.1) or (CBJ26764.1) or (CBJ30679.1) or (CBJ30182.1) or (CBJ26568.1) or (CBN73964.1) or (CBN74809.1) or (CBN77121.1) or (CBJ32128.1) or (CBN74023.1) or (CBN76919.1) or (CBN77814.1) or (CBN78054.1).
- a trans hex-2-enoyl-[acp] + NADPH + H+ -> a hexanoyl-[acyl-carrier-protein] + NADP+ in the cytosol. trans hex-2-enoyl-[acp] reductase (NADPH, B-specific), encoded by (CBJ32396.1) or (CBN77155.1) or (CBN76919.1) or (CBJ26764.1) or (CBJ30679.1) or (CBJ30182.1) or (CBN73964.1) or (CBN74809.1) or (CBN77121.1) or (CBJ26568.1) or (CBJ48414.1) or (CBN74023.1) or (CBN77814.1) or (CBN78054.1).
- a hexanoyl-[acyl-carrier-protein] + malonyl-CoA + H+ -> CO2 + CoA + a 3-oxo-octanoyl-[acp] in the cytosol. fatty acid synthase, encoded by (CBN77814.1) or (CBN77121.1) or (CBN77813.1) or (CBN76727.1) or (CBJ32396.1) or (CBN77155.1) or (CBN76919.1) or (CBJ26764.1) or (CBN78054.1) or (CBJ30679.1) or (CBN73964.1) or (CBJ26568.1) or (CBN74809.1) or (CBJ30182.1) or (CBJ48414.1) or (CBN74023.1).
- a 3-oxo-octanoyl-[acp] + NADPH + H+ -> a (3R)-3-hydroxyoctanoyl-[acp] + NADP+ in the cytosol. 3-oxo-octanoyl-[acyl-carrier protein] reductase, encoded by (CBN78841.1) or (CBJ28018.1 and CBJ28016.1 and CBJ28015.1) or (CBJ48414.1) or (CBN78054.1) or (CBJ31195.1) or (CBJ32396.1) or (CBN77155.1) or (CBJ26764.1) or (CBJ30679.1) or (CBJ30182.1) or (CBJ26568.1) or (CBN74809.1) or (CBN74023.1) or (CBN77121.1) or (CBN73964.1) or (CBN76919.1) or (CBN77814.1).
- a (3R)-3-hydroxyoctanoyl-[acp] -> a trans oct-2-enoyl-[acp] + H2O in the cytosol. fatty acid synthase, encoded by (CBJ32396.1) or (CBN77155.1) or (CBN76919.1) or (CBJ32128.1) or (CBJ26764.1) or (CBJ30679.1) or (CBJ26568.1) or (CBJ30182.1) or (CBN74809.1) or (CBN77121.1) or (CBN73964.1) or (CBJ48414.1) or (CBN74023.1) or (CBN77814.1) or (CBN78054.1).
- a trans oct-2-enoyl-[acp] + H+ + NADPH -> an octanoyl-[acp] + NADP+ in the cytosol. trans oct-2-enoyl-[acyl-carrier protein] reductase (NADPH, B-specific), encoded by (CBJ32396.1) or (CBN77155.1) or (CBJ26764.1) or (CBJ30679.1) or (CBN73964.1) or (CBJ30182.1) or (CBN74809.1) or (CBN77121.1) or (CBJ26568.1) or (CBJ48414.1) or (CBN74023.1) or (CBN76919.1) or (CBN77814.1) or (CBN78054.1).
- an octanoyl-[acp] + malonyl-CoA + H+ -> a 3-oxo-decanoyl-[acp] + CO2 + CoA in the cytosol. fatty acid synthase, encoded by (CBN77121.1) or (CBN77814.1) or (CBN77813.1) or (CBN76727.1) or (CBJ32396.1) or (CBN77155.1) or (CBN76919.1) or (CBJ26764.1) or (CBJ30679.1) or (CBJ30182.1) or (CBJ26568.1) or (CBN74809.1) or (CBN73964.1) or (CBJ48414.1) or (CBN74023.1) or (CBN78054.1).
- a 3-oxo-decanoyl-[acp] + NADPH + H+ -> a (3R)-3-hydroxydecanoyl-[acp] + NADP+ in the cytosol. 3-oxo-decanoyl-[acyl-carrier protein] reductase, encoded by (CBN78841.1) or (CBJ28018.1 and CBJ28016.1 and CBJ28015.1) or (CBJ48414.1) or (CBN78054.1) or (CBJ31195.1) or (CBJ32396.1) or (CBN77155.1) or (CBJ26764.1) or (CBJ30679.1) or (CBN73964.1) or (CBJ30182.1) or (CBN74809.1) or (CBJ26568.1) or (CBN77121.1) or (CBN74023.1) or (CBN76919.1) or (CBN77814.1).
- a (3R)-3-hydroxydecanoyl-[acp] -> H2O + a (2E)-dec-2-enoyl-[acp] in the cytosol. fatty acid synthase, encoded by (CBJ32396.1) or (CBN77155.1) or (CBN76919.1) or (CBJ32128.1) or (CBJ26764.1) or (CBJ30679.1) or (CBN73964.1) or (CBJ30182.1) or (CBJ26568.1) or (CBN77121.1) or (CBN74809.1) or (CBJ48414.1) or (CBN74023.1) or (CBN77814.1) or (CBN78054.1).
- NADPH + H+ + a (2E)-dec-2-enoyl-[acp] -> a decanoyl-[acp] + NADP+ in the cytosol. trans-Δ2-decenoyl-[acp]reductase (NADPH, B-specific), encoded by (CBJ32396.1) or (CBN77155.1) or (CBN76919.1) or (CBJ26764.1) or (CBJ30679.1) or (CBN78054.1) or (CBN73964.1) or (CBJ26568.1) or (CBN74809.1) or (CBJ30182.1) or (CBN77121.1) or (CBJ48414.1) or (CBN74023.1) or (CBN77814.1).
- a decanoyl-[acp] + malonyl-CoA + H+ -> a 3-oxo-dodecanoyl-[acp] + CO2 + CoA in the cytosol. fatty acid synthase, encoded by (CBN77814.1) or (CBN77121.1) or (CBN77813.1) or (CBN76727.1) or (CBJ32396.1) or (CBN77155.1) or (CBJ26764.1) or (CBJ30679.1) or (CBN73964.1) or (CBJ26568.1) or (CBN74809.1) or (CBJ30182.1) or (CBJ48414.1) or (CBN74023.1) or (CBN76919.1) or (CBN78054.1).
- a 3-oxo-dodecanoyl-[acp] + NADPH + H+ -> a (3R)-3-hydroxydodecanoyl-[acp] + NADP+ in the cytosol. 3-oxo-dodecanoyl-[acyl-carrier protein] reductase, encoded by (CBJ32396.1) or (CBN77155.1) or (CBN76919.1) or (CBJ26764.1) or (CBJ30679.1) or (CBN78054.1) or (CBN78841.1) or (CBJ30182.1) or (CBN73964.1) or (CBJ26568.1) or (CBN77121.1) or (CBN74809.1) or (CBJ48414.1) or (CBN74023.1) or (CBN77814.1).
- a (3R)-3-hydroxydodecanoyl-[acp] -> a (2E)-dodec-2-enoyl-[acp] + H2O in the cytosol. fatty acid synthase, encoded by (CBJ32396.1) or (CBN77155.1) or (CBN76919.1) or (CBJ32128.1) or (CBJ26764.1) or (CBJ30679.1) or (CBN73964.1) or (CBJ30182.1) or (CBN74809.1) or (CBJ26568.1) or (CBN77121.1) or (CBJ48414.1) or (CBN74023.1) or (CBN77814.1) or (CBN78054.1).
- a (2E)-dodec-2-enoyl-[acp] + NADPH + H+ -> NADP+ + a dodecanoyl-[acp] in the cytosol. trans dodec-2-enoyl-[acyl-carrier protein] reductase (NADPH, B-specific), encoded by (CBJ32396.1) or (CBN77155.1) or (CBN76919.1) or (CBJ26764.1) or (CBJ30679.1) or (CBJ30182.1) or (CBN73964.1) or (CBN74809.1) or (CBN77121.1) or (CBJ26568.1) or (CBJ48414.1) or (CBN74023.1) or (CBN77814.1) or (CBN78054.1).
- a dodecanoyl-[acp] + H2O -> a holo-[acyl-carrier protein] + H+ + laurate in the cytosol. Dodecanoyl-[acyl-carrier-protein] hydrolase, encoded by CBN76062.1.
- a dodecanoyl-[acp] + malonyl-CoA + H+ -> a 3-oxo-myristoyl-[acp] + CO2 + CoA in the cytosol. fatty acid synthase, encoded by (CBN77814.1) or (CBN77121.1) or (CBN77813.1) or (CBN76727.1) or (CBJ32396.1) or (CBN77155.1) or (CBJ26764.1) or (CBJ30679.1) or (CBN73964.1) or (CBJ30182.1) or (CBJ26568.1) or (CBN74809.1) or (CBJ48414.1) or (CBN74023.1) or (CBN76919.1) or (CBN78054.1).
- a 3-oxo-myristoyl-[acp] + NADPH + H+ -> a (3R)-3-hydroxymyristoyl-[acp] + NADP+ in the cytosol. 3-oxo-meristoyl-[acyl-carrier protein] reductase, encoded by (CBN78841.1) or (CBJ28018.1 and CBJ28016.1 and CBJ28015.1) or (CBJ48414.1) or (CBN78054.1) or (CBJ31195.1) or (CBJ32396.1) or (CBN77155.1) or (CBJ26764.1) or (CBJ30679.1) or (CBJ26568.1) or (CBJ30182.1) or (CBN73964.1) or (CBN77121.1) or (CBN74809.1) or (CBN74023.1) or (CBN76919.1) or (CBN77814.1).
- a (3R)-3-hydroxymyristoyl-[acp] -> a trans tetradec-2-enoyl-[acp] + H2O in the cytosol. fatty acid synthase, encoded by (CBJ32396.1) or (CBN77155.1) or (CBJ32128.1) or (CBJ26764.1) or (CBJ30679.1) or (CBN73964.1) or (CBJ30182.1) or (CBN74809.1) or (CBN77121.1) or (CBJ26568.1) or (CBJ48414.1) or (CBN74023.1) or (CBN76919.1) or (CBN77814.1) or (CBN78054.1).
- a trans tetradec-2-enoyl-[acp] + NADPH + H+ -> a myristoyl-[acp] + NADP+ in the cytosol. trans tetradec-2-enoyl-[acyl-carrier-protein] reductase (NADPH, B-specific), encoded by (CBJ32396.1) or (CBN77155.1) or (CBJ26764.1) or (CBJ30679.1) or (CBJ26568.1) or (CBJ30182.1) or (CBN73964.1) or (CBN77121.1) or (CBN74809.1) or (CBJ48414.1) or (CBN74023.1) or (CBN76919.1) or (CBN77814.1) or (CBN78054.1).
- H+ + a myristoyl-[acp] + malonyl-CoA -> a 3-oxo-palmitoyl-[acp] + CO2 + CoA in the cytosol. fatty acid synthase, encoded by (CBN77814.1) or (CBN77121.1) or (CBN77813.1) or (CBN76727.1) or (CBJ32396.1) or (CBN77155.1) or (CBJ26764.1) or (CBJ30679.1) or (CBJ26568.1) or (CBJ30182.1) or (CBN73964.1) or (CBN74809.1) or (CBJ48414.1) or (CBN74023.1) or (CBN76919.1) or (CBN78054.1).
- NADPH + a 3-oxo-palmitoyl-[acp] + H+ -> a (3R)-3-hydroxypalmitoyl-[acp] + NADP+ in the cytosol. 3-oxo-palmitoyl-[acyl-carrier protein] reductase, encoded by (CBJ32396.1) or (CBN77155.1) or (CBJ26764.1) or (CBJ30679.1) or (CBN78841.1) or (CBJ26568.1) or (CBN73964.1) or (CBJ30182.1) or (CBN77121.1) or (CBN74809.1) or (CBJ48414.1) or (CBN74023.1) or (CBN76919.1) or (CBN77814.1) or (CBN78054.1).
- a (3R)-3-hydroxypalmitoyl-[acp] -> H2O + a trans hexadecenoyl-[acp] in the cytosol. fatty acid synthase, encoded by (CBJ32396.1) or (CBN77155.1) or (CBN76919.1) or (CBJ26764.1) or (CBJ30679.1) or (CBN78054.1) or (CBJ30182.1) or (CBJ26568.1) or (CBN74809.1) or (CBN77121.1) or (CBN73964.1) or (CBJ32128.1) or (CBN74023.1) or (CBN77814.1) or (CBJ48414.1).
- a trans hexadecenoyl-[acp] + NADPH + H+ -> NADP+ + a palmitoyl-[acp] in the cytosol. trans hexadecenoyl-[acp] reductase (NADPH, B-specific), encoded by (CBJ32396.1) or (CBN77155.1) or (CBJ26764.1) or (CBJ30679.1) or (CBJ30182.1) or (CBJ26568.1) or (CBN74809.1) or (CBN77121.1) or (CBN73964.1) or (CBJ48414.1) or (CBN74023.1) or (CBN76919.1) or (CBN77814.1) or (CBN78054.1).